OLB12 (asaldivar93/cobra): Reactions with no subsystem (part 4 of 6)
Organism: an organism or community that the file does not name
1197 reactions and 2738 genes.

- 4-Aminobutanal + NAD+ + H2O → 4-Aminobutanoate + NADH + 2 PROTON cy in the cytosol. _AMINOBUTDEHYDROG_RXN_OL12, encoded by G-5 or AT3G48170 or HS06992 or EG10036 or G6755.
- 4-Aminobutanoate + 2-Oxoglutarate ⇌ Succinic semialdehyde + L-Glutamate in the cytosol. _GABATRANSAM_RXN_OL12, encoded by G-8992 or HS02477 or YGR019W or G-11472 or G6646 or EG10361.
- ATP + UTP + L-Glutamine + H2O ⇌ 2 PROTON cy + ADP + Phosphate + CTP + L-Glutamate in the cytosol. _CTPSYN_RXN_OL12, encoded by EG10810 or BSU37150 or HS00585 or HS10382.
- H2O + CTP → PROTON cy + Phosphate + CDP in the cytosol. _RXN_12195_OL12, encoded by HS06064 or G-15527.
- CDP + Reduced thioredoxin → DCDP + Oxidized thioredoxin + H2O in the cytosol. _CDPREDUCT_RXN_OL12, encoded by G-12120 or G-12124 or G-12125 or HS10398 or HS09541 or AT3G23580 or AT2G21790 or YER070W or YGR180C or YJL026W or EG10661 or EG10660.
- 3'-Phosphoadenylyl sulfate + Reduced thioredoxin ⇌ Adenosine 3',5'-bisphosphate + Oxidized thioredoxin + 2 PROTON cy + Sulfite in the cytosol. _1848_RXN_OL12, encoded by YPR167C or EG10189.
- Adenosine 3',5'-bisphosphate + H2O → Phosphate + AMP in the cytosol. _325_BISPHOSPHATE_NUCLEOTIDASE_RXN_OL12, encoded by EG10043.
- Oxidized thioredoxin + NADPH + PROTON cy → Reduced thioredoxin + NADP+ in the cytosol. _THIOREDOXIN_REDUCT_NADPH_RXN_OL12, encoded by G-195 or G-11627 or EG11032.
- UDP + Reduced thioredoxin → DUDP + Oxidized thioredoxin + H2O in the cytosol. _UDPREDUCT_RXN_OL12, encoded by HS10398 or HS09541 or AT3G23580 or AT2G21790 or YER070W or YGR180C or YJL026W or EG10661 or EG10660.
- DUDP + ATP ⇌ DUTP + ADP in the cytosol. _DUDPKIN_RXN_OL12, encoded by HS04463 or HS00300 or AT4G09320 or YKL067W or EG10650.
- ADP + Reduced thioredoxin → DADP + Oxidized thioredoxin + H2O in the cytosol. _ADPREDUCT_RXN_OL12, encoded by HS10398 or HS09541 or AT3G23580 or AT2G21790 or YER070W or YGR180C or YJL026W or EG10661 or EG10660.
- DADP + ATP ⇌ DATP + ADP in the cytosol. _DADPKIN_RXN_OL12, encoded by HS04463 or HS00300 or AT4G09320 or YKL067W or EG10650.
- 9.84175e-06 DATP + 9.84175e-06 DTTP + 1.12544e-05 DCTP + 1.17544e-05 DGTP → DNA in the cytosol. _BM_DNA_OL12, no gene assigned.
- ADP + Reduced-NrdH-Proteins ⇌ DADP + Oxidized-NrdH-Proteins + H2O in the cytosol. _RXN0_747_OL12, encoded by G-10550 or G-10551 or EG12381 or EG20257.
- GDP + Reduced-NrdH-Proteins ⇌ DGDP + Oxidized-NrdH-Proteins + H2O in the cytosol. _RXN0_748_OL12, encoded by G-10550 or G-10551 or EG12381 or EG20257.
- DGDP + ATP ⇌ DGTP + ADP in the cytosol. _DGDPKIN_RXN_OL12, encoded by HS04463 or HS00300 or AT4G09320 or YKL067W or EG10650 or EG10032.
- GDP + Reduced thioredoxin → DGDP + Oxidized thioredoxin + H2O in the cytosol. _GDPREDUCT_RXN_OL12, encoded by HS10398 or HS09541 or AT3G23580 or AT2G21790 or YER070W or YGR180C or YJL026W or EG10661 or EG10660.
- Formate + UTP + PROTON cy → DUTP + CO2 + H2O in the cytosol. _RXN0_724_OL12, encoded by EG11417.
- Thymidine + ATP ⇌ PROTON cy + DTMP + ADP in the cytosol. _THYKI_RXN_OL12, encoded by G-15530 or HS09420 or HS09657 or AT5G23070 or AT3G07800 or GJAJ-5254 or EG10994.
- PROTON cy + H2O + Deoxycytidine → Deoxyuridine + Ammonia in the cytosol. _CYTIDEAM_RXN_OL12, encoded by HS08334 or AT2G19570 or YLR245C or BSU25300 or EG10137.
- Deoxyuridine + ATP → PROTON cy + DUMP + ADP in the cytosol. _DURIDKI_RXN_OL12, encoded by G-15530 or HS09420 or HS09657 or AT5G23070 or AT3G07800 or AT1G72040 or GJAJ-5254 or EG10994.
- Formate + ATP + PROTON cy → CO2 + DATP + H2O in the cytosol. _RXN0_745_OL12, encoded by EG11417.
- Formate + GTP + PROTON cy → DGTP + CO2 + H2O in the cytosol. _RXN0_746_OL12, encoded by EG11417.
- D-Fructuronate + NADH + PROTON cy ⇌ D-Mannonate + NAD+ in the cytosol. _MANNONOXIDOREDUCT_RXN_OL12, encoded by G-15947 or EG20248.
- D-Mannonate → H2O + 2-Dehydro-3-deoxy-D-gluconate in the cytosol. _MANNONDEHYDRAT_RXN_OL12, encoded by G-15948 or EG11066.
- PROTON cy + Precorrin 8 ⇌ Hydrogenobyrinate in the cytosol. _5412_RXN_OL12, encoded by G-490.
- Precorrin 6A + NADPH + PROTON cy ⇌ Precorrin 6B + NADP+ in the cytosol. _13154_RXN_OL12, encoded by G-488.
- Precorrin 3 A + O2 + NADH + PROTON cy ⇌ Precorrin 3B + H2O + NAD+ in the cytosol. _R321_RXN_OL12, encoded by G-510 or G-11340.
- 2-C-methyl-D-erythritol 2,4-cyclodiphosphate + PROTON cy + 2 Reduced ferredoxin → 1-hydroxy-2-methyl-2-(E)-butenyl 4-diphosphate + 2 Oxidized ferredoxin + H2O in the cytosol. _RXN0_882_OL12, encoded by AT5G60600.
- 2E-11Z-icosa-2-11-dienoyl-ACPs + NADH + PROTON cy ⇌ 11Z-icos-11-enoyl-ACPs + NAD+ in the cytosol. _RXN_16632_OL12, encoded by G-44014.
- 11Z-3-oxo-icos-11-enoyl-ACPs + NADPH + PROTON cy ⇌ 3R-11Z-3-hydroxy-icos-11-enoyl-ACPs + NADP+ in the cytosol. _RXN_16630_OL12, encoded by G-44013.
- 3R-11Z-3-hydroxy-icos-11-enoyl-ACPs ⇌ 2E-11Z-icosa-2-11-dienoyl-ACPs + H2O in the cytosol. _RXN_16631_OL12, encoded by G-44009.
- Octadecenoyl-[acp] + Malonyl-[acyl-carrier protein] + PROTON cy ⇌ 11Z-3-oxo-icos-11-enoyl-ACPs + Acyl carrier protein + CO2 in the cytosol. _RXN_16629_OL12, encoded by G-44012.
- 7Z-hexadec-7-enoyl-ACPs + Malonyl-[acyl-carrier protein] + PROTON cy ⇌ 9Z-3-oxo-octadec-9-enoyl-ACPs + Acyl carrier protein + CO2 in the cytosol. _RXN_16625_OL12, encoded by G-44012.
- 9Z-3-oxo-octadec-9-enoyl-ACPs + NADPH + PROTON cy ⇌ 3R-9Z-3-hydroxy-octadec-9-enoyl-ACPs + NADP+ in the cytosol. _RXN_16626_OL12, encoded by G-44013.
- 3R-9Z-3-hydroxy-octadec-9-enoyl-ACPs ⇌ 2E-9Z-octadeca-2-9-dienoyl-ACPs + H2O in the cytosol. _RXN_16627_OL12, encoded by G-44009.
- 2E-9Z-octadeca-2-9-dienoyl-ACPs + NADH + PROTON cy ⇌ Octadecenoyl-[acp] + NAD+ in the cytosol. _RXN_16628_OL12, encoded by G-44014.
- 5Z-tetradec-5-enoyl-ACPs + Malonyl-[acyl-carrier protein] + PROTON cy ⇌ 7Z-3-oxo-hexadec-7-enoyl-ACPs + Acyl carrier protein + CO2 in the cytosol. _RXN_16621_OL12, encoded by G-44012.
- 7Z-3-oxo-hexadec-7-enoyl-ACPs + NADPH + PROTON cy ⇌ 3R-7Z-3-hydroxy-hexadec-7-enoyl-ACPs + NADP+ in the cytosol. _RXN_16622_OL12, encoded by G-44013.
- 3R-7Z-3-hydroxy-hexadec-7-enoyl-ACPs ⇌ 2E-7Z-hexadeca-2-7-dienoyl-ACPs + H2O in the cytosol. _RXN_16623_OL12, encoded by G-44009.
- 2E-7Z-hexadeca-2-7-dienoyl-ACPs + NADH + PROTON cy ⇌ 7Z-hexadec-7-enoyl-ACPs + NAD+ in the cytosol. _RXN_16624_OL12, encoded by G-44014.
- 3Z-dodec-3-enoyl-ACPs + Malonyl-[acyl-carrier protein] + PROTON cy ⇌ 5Z-3-oxo-tetradec-5-enoyl-ACPs + Acyl carrier protein + CO2 in the cytosol. _RXN_16615_OL12, encoded by G-44012.
- 5Z-3-oxo-tetradec-5-enoyl-ACPs + NADPH + PROTON cy ⇌ 3R-5Z-3-hydroxy-tetradec-5-enoyl-ACPs + NADP+ in the cytosol. _RXN_16616_OL12, encoded by G-44013.
- 3R-5Z-3-hydroxy-tetradec-5-enoyl-ACPs ⇌ 2E-5Z-tetradeca-2-5-dienoyl-ACPs + H2O in the cytosol. _RXN_16619_OL12, encoded by G-44009.
- 2E-5Z-tetradeca-2-5-dienoyl-ACPs + NADH + PROTON cy ⇌ 5Z-tetradec-5-enoyl-ACPs + NAD+ in the cytosol. _RXN_16620_OL12, encoded by G-44014.
- a trans-keto-C61-meroacyl-[acp] + ATP + H2O ⇌ CPD1G-408 + Diphosphate + Acyl carrier protein in the cytosol. _RXN1G_4143_OL12, encoded by G185E-8097.
- a cis-keto-C60-meroacyl-[acp] + ATP + H2O ⇌ CPD1G-360 + Diphosphate + Acyl carrier protein in the cytosol. _RXN1G_4142_OL12, encoded by G185E-8097.
- a trans-methoxy-C60-meroacyl-[acp] + ATP + H2O ⇌ CPD1G-252 + Diphosphate + Acyl carrier protein in the cytosol. _RXN1G_4141_OL12, encoded by G185E-8097.
- a cis-methoxy-C59-meroacyl-[acp] + ATP + H2O ⇌ CPD1G-204 + Diphosphate + Acyl carrier protein in the cytosol. _RXN1G_4140_OL12, encoded by G185E-8097.
- a C52-alpha-meroacyl-[acp] + ATP + H2O ⇌ CPD1G-124 + Diphosphate + Acyl carrier protein in the cytosol. _RXN1G_3993_OL12, encoded by G185E-8097.
- a cis,cis-delta19-37-C56:2-[acp] + Malonyl-[acyl-carrier protein] + PROTON cy ⇌ a cis,cis-delta21,39-3-oxo-C58:2-[acp] + Acyl carrier protein + CO2 in the cytosol. _RXN1G_582_OL12, encoded by G185E-6462.
- a cis,cis-delta17,35-C54:2-[acp] + Malonyl-[acyl-carrier protein] + PROTON cy ⇌ a cis,cis-delta19,37-3-oxo-C56:2-[acp] + Acyl carrier protein + CO2 in the cytosol. _RXN1G_374_OL12, encoded by G185E-6462.
- a cis,cis-delta13,31-C50:2-[acp] + Malonyl-[acyl-carrier protein] + PROTON cy ⇌ a cis,cis-delta15,33-3-oxo-C52:2-[acp] + Acyl carrier protein + CO2 in the cytosol. _RXN1G_1212_OL12, encoded by G185E-6462.
- a cis,cis-delta11,29-C48:2-[acp] + Malonyl-[acyl-carrier protein] + PROTON cy ⇌ a cis,cis-delta13,31-3-oxo-C50:2-[acp] + Acyl carrier protein + CO2 in the cytosol. _RXN1G_1015_OL12, encoded by G185E-6462.
- a cis,cis-delta9,27-C46:2-[acp] + Malonyl-[acyl-carrier protein] + PROTON cy ⇌ a cis,cis-delta11,29-3-oxo-C48:2-[acp] + Acyl carrier protein + CO2 in the cytosol. _RXN1G_818_OL12, encoded by G185E-6462.
- a cis,cis-delta7,25-C44:2-[acp] + Malonyl-[acyl-carrier protein] + PROTON cy ⇌ a cis,cis-delta9,27-3-oxo-C46:2-[acp] + Acyl carrier protein + CO2 in the cytosol. _RXN1G_557_OL12, encoded by G185E-6462.
- a cis,cis-delta5,23-C42:2-[acp] + Malonyl-[acyl-carrier protein] + PROTON cy ⇌ a cis,cis-delta7,25-3-oxo-C44:2-[acp] + Acyl carrier protein + CO2 in the cytosol. _RXN1G_334_OL12, encoded by G185E-6462.
- a cis,cis-delta3,21-C40:2-[acp] + Malonyl-[acyl-carrier protein] + PROTON cy ⇌ a cis,cis-delta5,23-3-oxo-C42:2-[acp] + Acyl carrier protein + CO2 in the cytosol. _RXN1G_79_OL12, encoded by G185E-6462.
- a cis,cis-delta17,29-C48:2-[acp] + Malonyl-[acyl-carrier protein] + PROTON cy ⇌ a cis,cis-delta19,31-3-oxo-C50:2-[acp] + Acyl carrier protein + CO2 in the cytosol. _RXN1G_883_OL12, encoded by G185E-6462.
- a cis,cis-delta15,27-C46:2-[acp] + Malonyl-[acyl-carrier protein] + PROTON cy ⇌ a cis,cis-delta17,29-3-oxo-C48:2-[acp] + Acyl carrier protein + CO2 in the cytosol. _RXN1G_660_OL12, encoded by G185E-6462.
- a cis,cis-delta13,25-C44:2-[acp] + Malonyl-[acyl-carrier protein] + PROTON cy ⇌ a cis,cis-delta15,27-3-oxo-C46:2-[acp] + Acyl carrier protein + CO2 in the cytosol. _RXN1G_424_OL12, encoded by G185E-6462.
- a cis,cis-delta11,23-C42:2-[acp] + Malonyl-[acyl-carrier protein] + PROTON cy ⇌ a cis,cis-delta13,25-3-oxo-C44:2-[acp] + Acyl carrier protein + CO2 in the cytosol. _RXN1G_32_OL12, encoded by G185E-6462.
- a cis,cis-delta9,21-C40:2-[acp] + Malonyl-[acyl-carrier protein] + PROTON cy ⇌ a cis,cis-delta11,23-3-oxo-C42:2-[acp] + Acyl carrier protein + CO2 in the cytosol. _RXN1G_580_OL12, encoded by G185E-6462.
- a cis,cis-delta7,19-C38:2-[acp] + Malonyl-[acyl-carrier protein] + PROTON cy ⇌ a cis,cis-delta9,21-3-oxo-C40:2-[acp] + Acyl carrier protein + CO2 in the cytosol. _RXN1G_172_OL12, encoded by G185E-6462.
- a cis,cis-delta5,17-C36:2-[acp] + Malonyl-[acyl-carrier protein] + PROTON cy ⇌ a cis,cis-delta7,19-3-oxo-C38:2-[acp] + Acyl carrier protein + CO2 in the cytosol. _RXN1G_89_OL12, encoded by G185E-6462.
- a cis,cis-delta3,15-C34:2-[acp] + Malonyl-[acyl-carrier protein] + PROTON cy ⇌ a cis,cis-delta5,17-3-oxo-C36:2-[acp] + Acyl carrier protein + CO2 in the cytosol. _RXN1G_202_OL12, encoded by G185E-6462.
- a cis-delta19-C38:1-[acp] + Malonyl-[acyl-carrier protein] + PROTON cy ⇌ a cis-delta21-3-oxo-C40:1-[acp] + Acyl carrier protein + CO2 in the cytosol. _RXN1G_132_OL12, encoded by G185E-6461.
- a cis-delta17-C36:1-[acp] + Malonyl-[acyl-carrier protein] + PROTON cy ⇌ a cis-delta19-3-oxo-C38:1-[acp] + Acyl carrier protein + CO2 in the cytosol. _RXN1G_1003_OL12, encoded by G185E-6461.
- a cis-delta15-C34:1-[acp] + Malonyl-[acyl-carrier protein] + PROTON cy ⇌ a cis-delta17-3-oxo-C36:1-[acp] + Acyl carrier protein + CO2 in the cytosol. _RXN1G_840_OL12, encoded by G185E-6461.
- a cis-delta13-C32:1-[acp] + Malonyl-[acyl-carrier protein] + PROTON cy ⇌ a cis-delta15-3-oxo-C34:1-[acp] + Acyl carrier protein + CO2 in the cytosol. _RXN1G_324_OL12, encoded by G185E-6461.
- a cis-delta11-C30:1-[acp] + Malonyl-[acyl-carrier protein] + PROTON cy ⇌ a cis-delta13-3-oxo-C32:1-[acp] + Acyl carrier protein + CO2 in the cytosol. _RXN1G_236_OL12, encoded by G185E-6461.
- a cis-delta9-C28:1-[acp] + Malonyl-[acyl-carrier protein] + PROTON cy ⇌ a cis-delta11-3-oxo-C30:1-[acp] + Acyl carrier protein + CO2 in the cytosol. _RXN1G_138_OL12, encoded by G185E-6461.
- a cis-delta7-C26:1-[acp] + Malonyl-[acyl-carrier protein] + PROTON cy ⇌ a cis-delta9-3-oxo-C28:1-[acp] + Acyl carrier protein + CO2 in the cytosol. _RXN1G_218_OL12, encoded by G185E-6461.
- a cis-delta5-C24:1-[acp] + Malonyl-[acyl-carrier protein] + PROTON cy ⇌ a cis-delta7-3-oxo-C26:1-[acp] + Acyl carrier protein + CO2 in the cytosol. _RXN1G_306_OL12, encoded by G185E-6461.
- Cerotoyl-ACPs + CoA ⇌ 3'-phosphoadenosine 5'-{3-[(3R)-3-hydroxy-2,2-dimethyl-4-oxo-4-{[3-({2-[(hexacosanoyl)sulfanyl]ethyl}amino)-3-oxopropyl]amino}butyl] dihydrogen diphosphate} + Acyl carrier protein in the cytosol. _RXN1G_536_OL12, encoded by G185E-6762.
- Malonyl-CoA + Acyl carrier protein ⇌ CoA + Malonyl-[acyl-carrier protein] in the cytosol. _MALONYL_COA_ACP_TRANSACYL_RXN_OL12, encoded by G-8321 or G185E-6458 or YOR221C or HS02028 or G-58735 or EG11317.
- a cis,cis-delta15,33-C52:2-[acp] + Malonyl-[acyl-carrier protein] + PROTON cy → a cis,cis-delta17,35-3-oxo-C54:2-[acp] + Acyl carrier protein + CO2 in the cytosol. _RXN1G_94_OL12, encoded by G185E-6462.
- Decanoyl-ACP (n-C10:0ACP) + Malonyl-[acyl-carrier protein] + PROTON cy ⇌ 3-Oxododecanoyl-[acyl-carrier protein] + CO2 + Acyl carrier protein in the cytosol. _RXN_9531_OL12, encoded by AT5G46290 or G185E-6762 or EG10274.
- 3-Oxododecanoyl-[acyl-carrier protein] + NADPH + PROTON cy ⇌ (R)-3-Hydroxydodecanoyl-[acyl-carrier protein] + NADP+ in the cytosol. _RXN_9532_OL12, encoded by AT1G24360 or G185E-6762 or HS03575 or HS07256.
- (R)-3-Hydroxydodecanoyl-[acyl-carrier protein] ⇌ Trans-Dodec-2-enoyl-[acyl-carrier protein] + H2O in the cytosol. _RXN_9533_OL12, encoded by G185E-6762 or G-44009 or G66-33210 or EG11284.
- Trans-Dodec-2-enoyl-[acyl-carrier protein] ⇌ 3Z-dodec-3-enoyl-ACPs in the cytosol. _RXN_16614_OL12, encoded by G-44009.
- Trans-Dodec-2-enoyl-[acyl-carrier protein] + NADH + PROTON cy ⇌ Dodecanoyl-ACP (n-C12:0ACP) + NAD+ in the cytosol. _RXN_9661_OL12, encoded by G-10792 or G185E-6762 or EG11528.
- Dodecanoyl-ACP (n-C12:0ACP) + Malonyl-[acyl-carrier protein] + PROTON cy ⇌ 3-Oxotetradecanoyl-[acyl-carrier protein] + CO2 + Acyl carrier protein in the cytosol. _RXN_9535_OL12, encoded by AT5G46290 or G185E-6762 or EG10274.
- 3-Oxotetradecanoyl-[acyl-carrier protein] + NADPH + PROTON cy ⇌ (R)-3-Hydroxytetradecanoyl-[acyl-carrier protein] + NADP+ in the cytosol. _RXN_9536_OL12, encoded by AT1G24360 or G185E-6762 or HS03575 or HS07256.
- (R)-3-Hydroxytetradecanoyl-[acyl-carrier protein] ⇌ Trans-Tetradec-2-enoyl-[acyl-carrier protein] + H2O in the cytosol. _RXN_9537_OL12, encoded by G185E-6762 or G66-33210 or EG11284.
- Trans-Tetradec-2-enoyl-[acyl-carrier protein] + NADH + PROTON cy ⇌ Myristoyl-[acyl-carrier protein] + NAD+ in the cytosol. _RXN_9662_OL12, encoded by G-10792 or G185E-6762 or EG11528.
- Myristoyl-[acyl-carrier protein] + Malonyl-[acyl-carrier protein] + PROTON cy ⇌ 3-Oxohexadecanoyl-[acyl-carrier protein] + CO2 + Acyl carrier protein in the cytosol. _RXN_9539_OL12, encoded by AT5G46290 or G185E-6762 or EG10274.
- 3-Oxohexadecanoyl-[acyl-carrier protein] + NADPH + PROTON cy ⇌ R-3-Hydroxypalmitoyl-ACPs + NADP+ in the cytosol. _RXN_9540_OL12, encoded by AT1G24360 or G185E-6762.
- R-3-Hydroxypalmitoyl-ACPs ⇌ H2O + Trans-Hexadec-2-enoyl-[acyl-carrier protein] in the cytosol. _4_2_1_61_RXN_OL12, encoded by G185E-6762 or EG11284.
- Trans-Hexadec-2-enoyl-[acyl-carrier protein] + NADH + PROTON cy ⇌ Palmitoyl-ACP (n-C16:0ACP) + NAD+ in the cytosol. _RXN_9663_OL12, encoded by G-10792 or G185E-6762 or EG11528.
- Palmitoyl-ACP (n-C16:0ACP) + H2O ⇌ Hexadecanoate (n-C16:0) + Acyl carrier protein + PROTON cy in the cytosol. _RXN_9549_OL12, no gene assigned.
- Butyryl-ACP (n-C4:0ACP) + Malonyl-[acyl-carrier protein] + PROTON cy ⇌ 3-Oxohexanoyl-[acyl-carrier protein] + CO2 + Acyl carrier protein in the cytosol. _RXN_9516_OL12, encoded by AT5G46290 or G185E-6762 or EG10274.
- 3-Oxohexanoyl-[acyl-carrier protein] + NADPH + PROTON cy ⇌ (R)-3-Hydroxyhexanoyl-[acyl-carrier protein] + NADP+ in the cytosol. _RXN_9518_OL12, encoded by AT1G24360 or G185E-6762 or HS03575 or HS07256.
- (R)-3-Hydroxyhexanoyl-[acyl-carrier protein] ⇌ Trans-Hex-2-enoyl-[acyl-carrier protein] + H2O in the cytosol. _RXN_9520_OL12, encoded by G185E-6762 or G66-33210 or EG11284.
- Trans-Hex-2-enoyl-[acyl-carrier protein] + NADH + PROTON cy ⇌ Hexanoyl-ACP (n-C6:0ACP) + NAD+ in the cytosol. _RXN_9658_OL12, encoded by G-10792 or G185E-6762 or EG11528.
- Hexanoyl-ACP (n-C6:0ACP) + Malonyl-[acyl-carrier protein] + PROTON cy ⇌ 3-Oxooctanoyl-[acyl-carrier protein] + CO2 + Acyl carrier protein in the cytosol. _RXN_9523_OL12, encoded by AT5G46290 or G185E-6762 or EG10274.
- 3-Oxooctanoyl-[acyl-carrier protein] + NADPH + PROTON cy ⇌ (R)-3-Hydroxyoctanoyl-[acyl-carrier protein] + NADP+ in the cytosol. _RXN_9524_OL12, encoded by AT1G24360 or G185E-6762 or HS03575 or HS07256.
- (R)-3-Hydroxyoctanoyl-[acyl-carrier protein] ⇌ Trans-Oct-2-enoyl-[acyl-carrier protein] + H2O in the cytosol. _4_2_1_59_RXN_OL12, encoded by G185E-6762 or G66-33210 or EG11284.
- Trans-Oct-2-enoyl-[acyl-carrier protein] + NADH + PROTON cy ⇌ Octanoyl-ACP (n-C8:0ACP) + NAD+ in the cytosol. _RXN_9659_OL12, encoded by G-10792 or G185E-6762 or EG11528.
- Hexadecanoate (n-C16:0) + CoA + ATP ⇌ Palmitoyl-CoA (n-C16:0CoA) + Diphosphate + AMP in the cytosol. _RXN_9623_OL12, encoded by HS07766 or HS06695.
- Palmitoyl-CoA (n-C16:0CoA) → Acyl-CoA in the cytosol. _ACYL_COA_DEHYDROGENASE_NADP__RXN_OL12, no gene assigned.
- PROTON cy + 1-O-phosphonato-D-glycero-beta-D-manno-heptopyranose + ATP ⇌ ADP-D-glycero-D-manno-heptose + Diphosphate in the cytosol. _RXN0_4342_OL12, encoded by G7590.
- ADP-D-glycero-D-manno-heptose ⇌ ADP-L-glycero-D-manno-heptose in the cytosol. _51320_RXN_OL12, encoded by EG10838.
- D-Glycero-D-manno-heptose 7-phosphate + ATP ⇌ PROTON cy + (5R)-5-[(1R)-1-hydroxy-2-(phosphonooxy)ethyl]-1-O-phosphono-beta-D-lyxopyranose + ADP in the cytosol. _RXN0_4341_OL12, encoded by G7590.
- (5R)-5-[(1R)-1-hydroxy-2-(phosphonooxy)ethyl]-1-O-phosphono-beta-D-lyxopyranose + H2O → 1-O-phosphonato-D-glycero-beta-D-manno-heptopyranose + Phosphate in the cytosol. _RXN0_4361_OL12, encoded by EG11736.
- NQBRVZNDBBMBLJ-MQTLHLSBSA-K + (2S,6R)-2-azaniumyl-6-{[(4R)-4-{[(2S)-2-azaniumylpropanoyl]amino}-4-carboxylatobutanoyl]amino}heptanedioate + ATP ⇌ PROTON cy + UDP-N-acetylmuramoyl-L-alanyl-D-gamma-glutamyl-meso-2,6-diaminopimelate + ADP + Phosphate in the cytosol. _RXN0_2361_OL12, encoded by G-55109 or EG12440.
- UTP + 1-(N-acetyl-alpha-D-glucosamine) phosphate + PROTON cy ⇌ UDP-N-acetyl-D-glucosamine + Diphosphate in the cytosol. _NAG1P_URIDYLTRANS_RXN_OL12, encoded by YDL103C or G-10033 or G-14920 or AT2G35020 or G-58749 or EG11198.
- UDP-N-acetyl-D-glucosamine ⇌ LFTYTUAZOPRMMI-NESSUJCYSA-L in the cytosol. _UDP_N_ACETYLGLUCOSAMINE_4_EPIMERASE_RXN_OL12, encoded by BSU38860 or G-10027 or G-10028 or HS04117 or G-10034 or G-44735 or G185E-7913.
- UDP-N-acetyl-D-glucosamine ⇌ LFTYTUAZOPRMMI-ZYQOOJPVSA-L in the cytosol. _UDPGLCNACEPIM_RXN_OL12, encoded by BSU35660 or G-44666 or G-44682 or EG11451.
- 2 NAD+ + LFTYTUAZOPRMMI-ZYQOOJPVSA-L + H2O ⇌ 2 NADH + 3 PROTON cy + DZOGQXKQLXAPND-XHUKORKBSA-K in the cytosol. _UDPMANNACADEHYDROG_RXN_OL12, encoded by EG11452.
- Acetyl-CoA + D-Glucosamine 1-phosphate ⇌ 1-(N-acetyl-alpha-D-glucosamine) phosphate + CoA + PROTON cy in the cytosol. _231157_RXN_OL12, encoded by G-58749 or EG11198.
- (2R)-2-{[(1R,2S,3R,4R,5R)-4-(acetylamino)-2-hydroxy-6,8-dioxabicyclo[3.2.1]oct-3-yl]oxy}propanoic acid + ATP + H2O ⇌ PROTON cy + N-acetylmuramate 6-phosphate + ADP in the cytosol. _RXN0_4621_OL12, encoded by G-55107 or G6880.
- N-acetylmuramate 6-phosphate + H2O → N-Acetyl-D-glucosamine 6-phosphate + D-Lactate in the cytosol. _RXN0_4641_OL12, encoded by G7263.
- N-Acetyl-D-glucosamine 6-phosphate + H2O → D-Glucosamine 6-phosphate + Acetate in the cytosol. _NAG6PDEACET_RXN_OL12, encoded by G-9982 or G-14699 or EG10632.
- Phenylacetyl-CoA + O2 + NADPH + PROTON cy ⇌ 2-(1,2-epoxy-1,2-dihydrophenyl)acetyl-CoA + NADP+ + H2O in the cytosol. _RXN0_2042_OL12, encoded by G-12258 or G-12259 or G-12260 or G-12261 or G6710 or G6711 or G6709 or G6713.
- 2-(1,2-epoxy-1,2-dihydrophenyl)acetyl-CoA ⇌ 2-oxepin-2(3H)-ylideneacetyl-CoA in the cytosol. _RXN0_6510_OL12, encoded by G-12262.
- a (5Z)-3-oxo-dodec-5-enoyl-[acp] + NADPH + PROTON cy ⇌ a (3R)-hydroxy cis delta5-dodecenoyl-[acp] + NADP+ in the cytosol. _RXN0_2142_OL12, encoded by EG11318.
- a (3R)-hydroxy cis delta5-dodecenoyl-[acp] ⇌ H2O + Trans-D3-cis-D5-dodecenoyl-ACPs in the cytosol. _RXN0_2144_OL12, encoded by EG11284.
- Trans-D3-cis-D5-dodecenoyl-ACPs + NADH + PROTON cy ⇌ NAD+ + Cis-dodec-5-enoyl-[acyl-carrier protein] (n-C12:1) in the cytosol. _RXN0_2145_OL12, encoded by EG11528.
- Nitrite + 8 PROTON cy + 6 Reduced ferredoxin → Ammonia + 6 Oxidized ferredoxin + 2 H2O in the cytosol. _FERREDOXIN__NITRITE_REDUCTASE_RXN_OL12, encoded by SYNPCC7942_1240.
- Nitrate + 2 PROTON cy + 2 Reduced ferredoxin → Nitrite + 2 Oxidized ferredoxin + H2O in the cytosol. _1772_RXN_OL12, encoded by G-10230 or G-10231.
- Trans-D2-hexacos-2-enoyl-ACPs + NADH + PROTON cy ⇌ Cerotoyl-ACPs + NAD+ in the cytosol. _RXN_10062_OL12, encoded by G185E-6762.
- 3-oxo-cerotoyl-ACPs + NADPH + PROTON cy ⇌ R-3-hydroxycerotoyl-ACPs + NADP+ in the cytosol. _RXN_10060_OL12, encoded by G185E-6762.
- R-3-hydroxycerotoyl-ACPs ⇌ Trans-D2-hexacos-2-enoyl-ACPs + H2O in the cytosol. _RXN_10061_OL12, encoded by G185E-6762.
- Lignoceroyl-ACPs + Malonyl-CoA + PROTON cy ⇌ 3-oxo-cerotoyl-ACPs + CoA + CO2 in the cytosol. _RXN_10059_OL12, encoded by G185E-6762.
- ATP + 3'-phosphoadenosine 5'-{3-[(3R)-3-hydroxy-2,2-dimethyl-4-oxo-4-{[3-({2-[(hexacosanoyl)sulfanyl]ethyl}amino)-3-oxopropyl]amino}butyl] dihydrogen diphosphate} + Bicarbonate ⇌ 2-carboxyhexacosanoyl-CoA + ADP + Phosphate + PROTON cy in the cytosol. _RXN1G_4355_OL12, encoded by G185E-8095 or G185E-7554.
- CPD1G-360 + 2-carboxyhexacosanoyl-CoA + PKS13 ⇌ 3-oxo-C86-cis-keto-mycolate-pks13 + CO2 + CoA + AMP in the cytosol. _RXN1G_296_OL12, no gene assigned.
- CPD1G-252 + 2-carboxyhexacosanoyl-CoA + PKS13 ⇌ 3-oxo-C86-trans-methoxy-mycolate-pks13 + CO2 + CoA + AMP in the cytosol. _RXN1G_295_OL12, no gene assigned.
- CPD1G-408 + 2-carboxyhexacosanoyl-CoA + PKS13 ⇌ 3-oxo-C87-trans-keto-mycolate-pks13 + CO2 + CoA + AMP in the cytosol. _RXN1G_297_OL12, no gene assigned.
- CPD1G-204 + 2-carboxyhexacosanoyl-CoA + PKS13 ⇌ 3-oxo-C85-cis-methoxy-mycolate-pks13 + CoA + AMP + CO2 in the cytosol. _RXN1G_98_OL12, no gene assigned.
- CPD1G-124 + 2-carboxyhexacosanoyl-CoA + PKS13 ⇌ 3-oxo-C78-alpha-mycolate-pks13 + AMP + CoA + CO2 in the cytosol. _RXN1G_181_OL12, no gene assigned.
- a trans-delta2-cis,cis-delta21,39-C58:3-[acp] + NADH + PROTON cy ⇌ a cis,cis-delta21,39-C58:2-[acp] + NAD+ in the cytosol. _RXN1G_679_OL12, encoded by G185E-5668.
- a cis,cis-delta21,39-3-oxo-C58:2-[acp] + NADPH + PROTON cy ⇌ a cis,cis-delta-21,39-3-hydroxy-C58:2-[acyl-carrier-protein] + NADP+ in the cytosol. _RXN1G_617_OL12, encoded by G185E-5667.
- a cis,cis-delta-21,39-3-hydroxy-C58:2-[acyl-carrier-protein] ⇌ a trans-delta2-cis,cis-delta21,39-C58:3-[acp] + H2O in the cytosol. _RXN1G_648_OL12, encoded by G185E-4779 or G185E-4778.
- a trans-delta2-cis,cis-delta19,37-C56:3-[acp] + NADH + PROTON cy ⇌ a cis,cis-delta19-37-C56:2-[acp] + NAD+ in the cytosol. _RXN1G_471_OL12, encoded by G185E-5668.
- a cis,cis-delta19,37-3-oxo-C56:2-[acp] + NADPH + PROTON cy ⇌ a cis,cis-delta 19,37-3-hydroxy-C56:2-[acyl-carrier-protein] + NADP+ in the cytosol. _RXN1G_409_OL12, encoded by G185E-5667.
- a cis,cis-delta 19,37-3-hydroxy-C56:2-[acyl-carrier-protein] ⇌ a trans-delta2-cis,cis-delta19,37-C56:3-[acp] + H2O in the cytosol. _RXN1G_440_OL12, encoded by G185E-4779 or G185E-4778.
- a trans-delta2-cis,cis-delta17,35-C54:3-[acp] + NADH + PROTON cy ⇌ a cis,cis-delta17,35-C54:2-[acp] + NAD+ in the cytosol. _RXN1G_276_OL12, encoded by G185E-5668.
- a cis,cis-delta17,35-3-oxo-C54:2-[acp] + NADPH + PROTON cy ⇌ a cis,cis-delta 17,35-3-hydroxy-C54:2-[acyl-carrier-protein] + NADP+ in the cytosol. _RXN1G_184_OL12, encoded by G185E-5667.
- a cis,cis-delta 17,35-3-hydroxy-C54:2-[acyl-carrier-protein] ⇌ a trans-delta2-cis,cis-delta17,35-C54:3-[acp] + H2O in the cytosol. _RXN1G_220_OL12, encoded by G185E-4779 or G185E-4778.
- a trans-delta2-cis,cis-delta15,33-C52:3-[acp] + NADH + PROTON cy ⇌ a cis,cis-delta15,33-C52:2-[acp] + NAD+ in the cytosol. _RXN1G_1325_OL12, encoded by G185E-5668.
- a cis,cis-delta15,33-3-oxo-C52:2-[acp] + NADPH + PROTON cy ⇌ a cis,cis-delta 15,33-3-hydroxy-C52:2-[acyl-carrier-protein] + NADP+ in the cytosol. _RXN1G_1247_OL12, encoded by G185E-5667.
- a cis,cis-delta 15,33-3-hydroxy-C52:2-[acyl-carrier-protein] ⇌ a trans-delta2-cis,cis-delta15,33-C52:3-[acp] + H2O in the cytosol. _RXN1G_1278_OL12, encoded by G185E-4779 or G185E-4778.
- a trans-delta2-cis,cis-delta13,31-C50:3-[acp] + NADH + PROTON cy ⇌ a cis,cis-delta13,31-C50:2-[acp] + NAD+ in the cytosol. _RXN1G_1117_OL12, encoded by G185E-5668.
- a cis,cis-delta13,31-3-oxo-C50:2-[acp] + NADPH + PROTON cy ⇌ a cis,cis-delta 13,31-3-hydroxy C50:2-[acyl-carrier-protein] + NADP+ in the cytosol. _RXN1G_1050_OL12, encoded by G185E-5667.
- a cis,cis-delta 13,31-3-hydroxy C50:2-[acyl-carrier-protein] ⇌ a trans-delta2-cis,cis-delta13,31-C50:3-[acp] + H2O in the cytosol. _RXN1G_1081_OL12, encoded by G185E-4779 or G185E-4778.
- a trans-delta2-cis,cis-delta11,29-C48:3-[acp] + NADH + PROTON cy ⇌ a cis,cis-delta11,29-C48:2-[acp] + NAD+ in the cytosol. _RXN1G_915_OL12, encoded by G185E-5668.
- a cis,cis-delta11,29-3-oxo-C48:2-[acp] + NADPH + PROTON cy ⇌ a cis,cis-delta 11,29-3-hydroxy C48:2-[acyl-carrier-protein] + NADP+ in the cytosol. _RXN1G_853_OL12, encoded by G185E-5667.
- a cis,cis-delta 11,29-3-hydroxy C48:2-[acyl-carrier-protein] ⇌ a trans-delta2-cis,cis-delta11,29-C48:3-[acp] + H2O in the cytosol. _RXN1G_884_OL12, encoded by G185E-4779 or G185E-4778.
- a trans-delta2-cis,cis-delta9,27-C46:3-[acp] + NADH + PROTON cy ⇌ a cis,cis-delta9,27-C46:2-[acp] + NAD+ in the cytosol. _RXN1G_686_OL12, encoded by G185E-5668.
- a cis,cis-delta9,27-3-oxo-C46:2-[acp] + NADPH + PROTON cy ⇌ a cis,cis-delta9,27-3-hydroxyC46:2-[acp] + NADP+ in the cytosol. _RXN1G_613_OL12, encoded by G185E-5667.
- a cis,cis-delta9,27-3-hydroxyC46:2-[acp] ⇌ a trans-delta2-cis,cis-delta9,27-C46:3-[acp] + H2O in the cytosol. _RXN1G_645_OL12, encoded by G185E-4779 or G185E-4778.
- a trans-delta2-cis,cis-delta7,25-C44:3-[acp] + NADH + PROTON cy ⇌ a cis,cis-delta7,25-C44:2-[acp] + NAD+ in the cytosol. _RXN1G_468_OL12, encoded by G185E-5668.
- a cis,cis-delta7,25-3-oxo-C44:2-[acp] + NADPH + PROTON cy ⇌ a cis,cis-delta7,25-3-hydroxyC44:2-[acp] + NADP+ in the cytosol. _RXN1G_384_OL12, encoded by G185E-5667.
- a cis,cis-delta7,25-3-hydroxyC44:2-[acp] ⇌ a trans-delta2-cis,cis-delta7,25-C44:3-[acp] + H2O in the cytosol. _RXN1G_425_OL12, encoded by G185E-4778 or G185E-4777.
- a trans-delta2-cis,cis-delta5,23-C42:3-[acp] + NADH + PROTON cy ⇌ a cis,cis-delta5,23-C42:2-[acp] + NAD+ in the cytosol. _RXN1G_248_OL12, encoded by G185E-5668.
- a cis,cis-delta5,23-3-oxo-C42:2-[acp] + NADPH + PROTON cy ⇌ a cis,cis-delta5,23-3-hydroxyC42:2-[acp] + NADP+ in the cytosol. _RXN1G_182_OL12, encoded by G185E-5667.
- a cis,cis-delta5,23-3-hydroxyC42:2-[acp] ⇌ a trans-delta2-cis,cis-delta5,23-C42:3-[acp] + H2O in the cytosol. _RXN1G_214_OL12, encoded by G185E-4778 or G185E-4777.
- a trans-delta2-cis,cis-delta19,31-C50:3-[acp] + NADH + PROTON cy ⇌ a cis,cis-delta19,31-C50:2-[acp] + NAD+ in the cytosol. _RXN1G_1057_OL12, encoded by G185E-5668.
- a cis,cis-delta19,31-3-oxo-C50:2-[acp] + NADPH + PROTON cy ⇌ a cis,cis-delta19,31-3-hydroxyC50:2-[acp] + NADP+ in the cytosol. _RXN1G_951_OL12, encoded by G185E-5667.
- a cis,cis-delta19,31-3-hydroxyC50:2-[acp] ⇌ a trans-delta2-cis,cis-delta19,31-C50:3-[acp] + H2O in the cytosol. _RXN1G_1004_OL12, encoded by G185E-4779 or G185E-4778.
- a trans-delta2-cis,cis-delta17,29-C48:3-[acp] + NADH + PROTON cy ⇌ a cis,cis-delta17,29-C48:2-[acp] + NAD+ in the cytosol. _RXN1G_820_OL12, encoded by G185E-5668.
- a cis,cis-delta17,29-3-oxo-C48:2-[acp] + NADPH + PROTON cy ⇌ a cis,cis-delta 17,29-3-hydroxy C48:2-[acyl-carrier-protein] + NADP+ in the cytosol. _RXN1G_717_OL12, encoded by G185E-5667.
- a cis,cis-delta 17,29-3-hydroxy C48:2-[acyl-carrier-protein] ⇌ a trans-delta2-cis,cis-delta17,29-C48:3-[acp] + H2O in the cytosol. _RXN1G_760_OL12, encoded by G185E-4779 or G185E-4778.
- a trans-delta2-cis,cis-delta15,27-C46:3-[acp] + NADH + PROTON cy ⇌ a cis,cis-delta15,27-C46:2-[acp] + NAD+ in the cytosol. _RXN1G_607_OL12, encoded by G185E-5668.
- a cis,cis-delta15,27-3-oxo-C46:2-[acp] + NADPH + PROTON cy ⇌ a cis,cis-delta15,27-3-hydroxyC46:2-[acp] + NADP+ in the cytosol. _RXN1G_481_OL12, encoded by G185E-5667.
- a cis,cis-delta15,27-3-hydroxyC46:2-[acp] ⇌ a trans-delta2-cis,cis-delta15,27-C46:3-[acp] + H2O in the cytosol. _RXN1G_554_OL12, encoded by G185E-4779 or G185E-4778.
- a trans-delta2-cis,cis-delta13,25-C44:3-[acp] + NADH + PROTON cy ⇌ a cis,cis-delta13,25-C44:2-[acp] + NAD+ in the cytosol. _RXN1G_337_OL12, encoded by G185E-5668.
- a cis,cis-delta13,25-3-oxo-C44:2-[acp] + NADPH + PROTON cy ⇌ a cis,cis 13,25-3-hydroxy C44:2-[acyl-carrier-protein] + NADP+ in the cytosol. _RXN1G_203_OL12, encoded by G185E-5667.
- a cis,cis 13,25-3-hydroxy C44:2-[acyl-carrier-protein] ⇌ a trans-delta2-cis,cis-delta13,25-C44:3-[acp] + H2O in the cytosol. _RXN1G_294_OL12, encoded by G185E-4778 or G185E-4777.
- a trans-delta2-cis,cis-delta11,23-C42:3-[acp] + NADH + PROTON cy ⇌ a cis,cis-delta11,23-C42:2-[acp] + NAD+ in the cytosol. _RXN1G_196_OL12, encoded by G185E-5668.
- a cis,cis-delta11,23-3-oxo-C42:2-[acp] + NADPH + PROTON cy ⇌ a cis,cis-delta 11,23-3-hydroxy C42:2-[acyl-carrier-protein] + NADP+ in the cytosol. _RXN1G_637_OL12, encoded by G185E-5667.
- a cis,cis-delta 11,23-3-hydroxy C42:2-[acyl-carrier-protein] ⇌ a trans-delta2-cis,cis-delta11,23-C42:3-[acp] + H2O in the cytosol. _RXN1G_127_OL12, encoded by G185E-4778 or G185E-4777.
- a trans-delta2-cis,cis-9,21-C40:3-[acp] + NADH + PROTON cy ⇌ a cis,cis-delta9,21-C40:2-[acp] + NAD+ in the cytosol. _RXN1G_509_OL12, encoded by G185E-5668.
- a cis,cis-delta9,21-3-oxo-C40:2-[acp] + NADPH + PROTON cy ⇌ a cis,cis-delta 9,21-3-hydroxy C40:2-[acyl-carrier-protein] + NADP+ in the cytosol. _RXN1G_252_OL12, encoded by G185E-5667.
- a cis,cis-delta 9,21-3-hydroxy C40:2-[acyl-carrier-protein] ⇌ a trans-delta2-cis,cis-9,21-C40:3-[acp] + H2O in the cytosol. _RXN1G_309_OL12, encoded by G185E-4778 or G185E-4777.
- a trans-delta2-cis-cis-delta7-19-C38:3-[acp] + NADH + PROTON cy ⇌ a cis,cis-delta7,19-C38:2-[acp] + NAD+ in the cytosol. _RXN1G_339_OL12, encoded by G185E-5668.
- a cis,cis-delta7,19-3-oxo-C38:2-[acp] + NADPH + PROTON cy ⇌ a cis,cis-delta7,19-3-hydroxyC38:2-[acp] + NADP+ in the cytosol. _RXN1G_262_OL12, encoded by G185E-5667.
- a cis,cis-delta7,19-3-hydroxyC38:2-[acp] ⇌ a trans-delta2-cis-cis-delta7-19-C38:3-[acp] + H2O in the cytosol. _RXN1G_308_OL12, encoded by G185E-4778 or G185E-4777.
- a trans-delta2-cis,cis-5,17-C36:3-[acp] + NADH + PROTON cy ⇌ a cis,cis-delta5,17-C36:2-[acp] + NAD+ in the cytosol. _RXN1G_193_OL12, encoded by G185E-5668.
- a cis,cis-delta5,17-3-oxo-C36:2-[acp] + NADPH + PROTON cy ⇌ a cis,cis-delta5,17-3-hydroxyC36:2[acp] + NADP+ in the cytosol. _RXN1G_408_OL12, encoded by G185E-5667.
- a cis,cis-delta5,17-3-hydroxyC36:2[acp] ⇌ a trans-delta2-cis,cis-5,17-C36:3-[acp] + H2O in the cytosol. _RXN1G_464_OL12, encoded by G185E-4778 or G185E-4777.
- a cis-delta21-3-oxo-C40:1-[acp] + NADPH + PROTON cy ⇌ a cis-delta21-3-hydroxyC40:1-[acp] + NADP+ in the cytosol. _RXN1G_287_OL12, encoded by G185E-5667.
- a cis-delta21-3-hydroxyC40:1-[acp] ⇌ a trans-delta2-cis-delta21-C40:2-[acp] + H2O in the cytosol. _RXN1G_355_OL12, encoded by G185E-4778 or G185E-4777.
- a trans-delta2-cis-delta21-C40:2-[acp] ⇌ a cis,cis-delta3,21-C40:2-[acp] in the cytosol. _RXN1G_53_OL12, encoded by G185E-5309 or G185E-5308.
- a trans-delta2-cis-delta19-C38:2-[acp] + NADH + PROTON cy ⇌ a cis-delta19-C38:1-[acp] + NAD+ in the cytosol. _RXN1G_1130_OL12, encoded by G185E-5668.
- a cis-delta19-3-oxo-C38:1-[acp] + NADPH + PROTON cy ⇌ a cis-delta19-3-hydroxyC38:1-[acp] + NADP+ in the cytosol. _RXN1G_1053_OL12, encoded by G185E-5667.
- a cis-delta19-3-hydroxyC38:1-[acp] ⇌ a trans-delta2-cis-delta19-C38:2-[acp] + H2O in the cytosol. _RXN1G_1084_OL12, encoded by G185E-4778 or G185E-4777.
- a trans-delta2-cis-delta17-C36:2-[acp] + NADH + PROTON cy → a cis-delta17-C36:1-[acp] + NAD+ in the cytosol. _RXN1G_962_OL12, encoded by G185E-5668.
- a cis-delta17-3-oxo-C36:1-[acp] + NADPH + PROTON cy ⇌ a cis-delta17-3-hydroxyC36:1-[acp] + NADP+ in the cytosol. _RXN1G_881_OL12, encoded by G185E-5667.
- a cis-delta17-3-hydroxyC36:1-[acp] ⇌ a trans-delta2-cis-delta17-C36:2-[acp] + H2O in the cytosol. _RXN1G_912_OL12, encoded by G185E-4778 or G185E-4777.
- a trans-delta2-cis-delta15-C34:2-[acp] + NADH + PROTON cy ⇌ a cis-delta15-C34:1-[acp] + NAD+ in the cytosol. _RXN1G_396_OL12, encoded by G185E-5668.
- a cis-delta15-3-oxo-C34:1-[acp] + NADPH + PROTON cy ⇌ a cis-delta15-3-hydroxyC34:1-[acp] + NADP+ in the cytosol. _RXN1G_358_OL12, encoded by G185E-5667.
- a cis-delta15-3-hydroxyC34:1-[acp] ⇌ a trans-delta2-cis-delta15-C34:2-[acp] + H2O in the cytosol. _RXN1G_377_OL12, encoded by G185E-4778 or G185E-4777.
- a trans-delta2-cis-delta15-C34:2-[acp] ⇌ a cis,cis-delta3,15-C34:2-[acp] in the cytosol. _RXN1G_674_OL12, encoded by G185E-5308 or G185E-5309.
- a trans-delta2-cis-delta13-C32:2-[acp] + NADH + PROTON cy ⇌ a cis-delta13-C32:1-[acp] + NAD+ in the cytosol. _RXN1G_299_OL12, encoded by G185E-5668.
- a cis-delta13-3-oxo-C32:1-[acp] + NADPH + PROTON cy ⇌ a cis-delta13-3-hydroxyC32:1-[acp] + NADP+ in the cytosol. _RXN1G_260_OL12, encoded by G185E-5667.
- a cis-delta13-3-hydroxyC32:1-[acp] ⇌ a trans-delta2-cis-delta13-C32:2-[acp] + H2O in the cytosol. _RXN1G_279_OL12, encoded by G185E-4778 or G185E-4777.
- a trans-delta2-cis-delta11-C30:2-[acp] + NADH + PROTON cy ⇌ a cis-delta11-C30:1-[acp] + NAD+ in the cytosol. _RXN1G_210_OL12, encoded by G185E-5668.
- a cis-delta11-3-oxo-C30:1-[acp] + NADPH + PROTON cy ⇌ a cis-delta11-3-hydroxyC30:1-[acp] + NADP+ in the cytosol. _RXN1G_163_OL12, encoded by G185E-5667.
- a cis-delta11-3-hydroxyC30:1-[acp] ⇌ a trans-delta2-cis-delta11-C30:2-[acp] + H2O in the cytosol. _RXN1G_188_OL12, encoded by G185E-4778 or G185E-4777.
- LFTYTUAZOPRMMI-ZYQOOJPVSA-L + Undecaprenyl diphospho N-acetyl-glucosamine ⇌ 2-acetamido-4-O-(2-acetamido-2-deoxy-beta-D-mannopyranosyl)-2-deoxy-1-O-{[({[(2Z,6Z,10Z,14Z,18Z,22Z,26Z,30Z,34E,38E)-3,7,11,15,19,23,27,31,35,39,43-undecamethyltetratetraconta-2,6,10,14,18,22,26,30,34,38,42-undecaen-1-yl]oxy}phosphinato)oxy]phosphinato}-alpha-D-glucopyranose + UDP + PROTON cy in the cytosol. _TEICHOICSYN2_RXN_OL12, encoded by BSU35750 or G-44661 or G-44684.
- 2-acetamido-4-O-(2-acetamido-2-deoxy-beta-D-mannopyranosyl)-2-deoxy-1-O-{[({[(2Z,6Z,10Z,14Z,18Z,22Z,26Z,30Z,34E,38E)-3,7,11,15,19,23,27,31,35,39,43-undecamethyltetratetraconta-2,6,10,14,18,22,26,30,34,38,42-undecaen-1-yl]oxy}phosphinato)oxy]phosphinato}-alpha-D-glucopyranose + CDPglycerol ⇌ PROTON cy + CPD-5802 + CMP in the cytosol. _TEICHOICSYN3_RXN_OL12, encoded by BSU35760 or G-44662 or G-44683.
- CPD-5802 + CDPglycerol ⇌ (Gro-P)n-Gro-P-ManNAc-GlcNAc-PP-undecaprenol + CMP in the cytosol. _TEICHOICSYN4_RXN_OL12, encoded by BSU35720 or G-44663.